One subsystem of Lreu_TD1 (Lactobacillus_reuteri_MM41A_GEM), a genome-scale metabolic model of Limosilactobacillus reuteri: 4 reactions and 7 genes.
The model file names no subsystems; reactions are grouped by the subsystem or pathway that their identifiers have in BiGG, VMH, KEGG or MetaCyc, so a group may be only a fragment of its pathway.

reaction | equation | compartment | EC | gene rule | PMID
Deoxyadenosine kinase | ATP + Deoxyadenosine → ADP + DAMP + H+ | cytosol | 2.7.1.145, 2.7.1.74, 2.7.1.76 | (LLMG_RS06755_missing or N134_RS08060) or (N134_RS07030 or N134_RS08060) | -
Deoxyguanosine kinase | ATP + Deoxyguanosine → ADP + DGMP + H+ | cytosol | 2.7.1.113, 2.7.1.145, 2.7.1.74 | (N134_RS08060 or LLMG_RS06755_missing) or (N134_RS08060 or N134_RS07030) | -
gnnuc | Guanosine + H2O → Guanine + D-Ribose | cytosol | 3.2.2.1, 3.2.2.8 | N134_RS08920 or lp_2825_missing or N134_RS00515 | -
nucleoside diphophate kinase ATPIDP | ATP + IDP ⇌ ADP + ITP | cytosol | 2.7.4.6 | N134_RS01015 | -

Genes: LLMG_RS06755_missing, N134_RS08060, N134_RS07030, N134_RS08920, lp_2825_missing, N134_RS00515, N134_RS01015

Subsystem: Purine metabolism